Toluene degradation in Kluyveromyces marxianus
Subsystem of The Consensus Genome-Scale Metabolic Model of Kluyveromyces marxianus (LabFisUFV/KmarxianusEthanol), a genome-scale metabolic model of Kluyveromyces marxianus. It holds 4 reactions and 2 genes.

- NAD + (hydroxymethylphenyl)succinyl-CoA + 2.49149 prot_W0TJE4 => H+ + NADH + benzoylsuccinyl-CoA in the cytoplasm. (3S)-3-Hydroxyacyl-CoA:NAD+ oxidoreductase (EC 1.1.1.35), encoded by FOX2.
- H+ + NADH + benzoylsuccinyl-CoA + 2.55794 prot_W0TJE4 => NAD + (hydroxymethylphenyl)succinyl-CoA in the cytoplasm. (3S)-3-Hydroxyacyl-CoA:NAD+ oxidoreductase (reversible) (EC 1.1.1.35), encoded by FOX2.
- NAD + (hydroxymethylphenyl)succinyl-CoA + 0.5652 prot_W0T7P9 => H+ + NADH + benzoylsuccinyl-CoA in the cytoplasm. (3S)-3-Hydroxyacyl-CoA:NAD+ oxidoreductase (EC 1.1.1.35), encoded by KLMA_30357.
- H+ + NADH + benzoylsuccinyl-CoA + 0.58197 prot_W0T7P9 => NAD + (hydroxymethylphenyl)succinyl-CoA in the cytoplasm. (3S)-3-Hydroxyacyl-CoA:NAD+ oxidoreductase (reversible) (EC 1.1.1.35), encoded by KLMA_30357.